Cardiolipin Biosynthesis CL(i-12:0/a-15:0/a-15:0/22:0) (SMP0415217)

Organism: Mus musculus
Category: Metabolite Pathway / Metabolic

Summary:
Cardiolipin (CL) is an important component of the inner mitochondrial membrane where it constitutes about 20% of the total lipid composition. It is essential for the optimal function of numerous enzymes that are involved in mitochondrial energy metabolism (Wikipedia). Cardiolipin biosynthesis occurs mainly in the mitochondria, but there also exists an alternative synthesis route for CDP-diacylglycerol that takes place in the endoplasmic reticulum. This second route may supplement this pathway. All membrane-localized enzymes are coloured dark green in the image. First, dihydroxyacetone phosphate (or glycerone phosphate) from glycolysis is used by the cytosolic enzyme glycerol-3-phosphate dehydrogenase [NAD(+)] to synthesize sn-glycerol 3-phosphate. Second, the mitochondrial outer membrane enzyme glycerol-3-phosphate acyltransferase esterifies an acyl-group to the sn-1 position of sn-glycerol 3-phosphate to form 1-acyl-sn-glycerol 3-phosphate (lysophosphatidic acid or LPA). Third, the enzyme 1-acyl-sn-glycerol-3-phosphate acyltransferase converts LPA into phosphatidic acid (PA or 1,2-diacyl-sn-glycerol 3-phosphate) by esterifying an acyl-group to the sn-2 position of the glycerol backbone. PA is then transferred to the inner mitochondrial membrane to continue cardiolipin synthesis. Fourth, magnesium-dependent phosphatidate cytidylyltransferase catalyzes the conversion of PA into CDP-diacylglycerol. Fifth, CDP-diacylglycerol--glycerol-3-phosphate 3-phosphatidyltransferase synthesizes phosphatidylglycerophosphate (PGP). Sixth, phosphatidylglycerophosphatase and protein-tyrosine phosphatase dephosphorylates PGP to form phosphatidylglycerol (PG). Last, cardiolipin synthase catalyzes the synthesis of cardiolipin by transferring a phosphatidyl group from a second CDP-diacylglycerol to PG. It requires a divalent metal cation cofactor.

References:
PMID 3027100, PMID 3755721, PMID 3015943, PMID 1721057, PMID 16682971, PMID 16141072